guanosine nucleotides degradation I in Klebsiella oxytoca
Subsystem of Klebsiella_oxytoca_Metacyc (JunGeng/Microbiota-D3), a genome-scale metabolic model of Klebsiella oxytoca. It holds 3 reactions and 3 genes.

1. xanthosine nucleosidase (RXN0-363), EC 3.2.2.1
   H2O + xanthosine => D-Ribose + xanthine  (system)
   Genes: WP_025108499.1

2. xanthine:NAD+ oxidoreductase;xanthine dehydrogenase (RXN0-901), EC 1.17.1.4
   NAD+ + H2O + xanthine <=> NADH + H+ + urate  (system)
   Genes: WP_047723604.1

3. guanosine-5'-phosphate phosphohydrolase;GMP 5'-nucleotidase;5'-GMP-nucleotidase (RXN-7609), EC 3.1.3.5
   GMP + H2O => guanosine + phosphate  (system)
   Genes: WP_029946960.1

Genes: WP_047723604.1, WP_025108499.1, WP_029946960.1